One subsystem of filtered-Reactions.tbl (DriesClose/Validation-PaRMMoSaHN), a genome-scale metabolic model of an organism or community that the file does not name: 17 reactions and 3 genes.

reaction | equation | compartment | EC | gene rule | PMID
ATP:NAD+ 2'-phosphotransferase | ATP + NAD => H+ + ADP + NADP | cytosol | 2.7.1.23 | MAHDIM_02465 | -
ATP:NADH 2'-phosphotransferase | ATP + NADH => H+ + ADP + NADPH | cytosol | 2.7.1.86, 2.7.1.96 | MAHDIM_02465 | -
Isocitrate:NADP+ oxidoreductase (decarboxylating) | NADP + Isocitrate => CO2 + 2-Oxoglutarate + NADPH | cytosol | 1.1.1.42 | MAHDIM_03780 | -
D-glucose-6-phosphate:NADP+ 1-oxidoreductase | NADP + D-glucose-6-phosphate <=> H+ + NADPH + 6-phospho-D-glucono-1-5-lactone | cytosol | 1.1.1.49 | MAHDIM_12595 | -
beta-D-Glucose-6-phosphate:NADP+ 1-oxoreductase | NADP + beta-D-Glucose 6-phosphate <=> H+ + NADPH + 6-phospho-D-glucono-1-5-lactone | cytosol | 1.1.1.49 | MAHDIM_12595 | -
D-glucose-6-phosphate:NADP+ 1-oxidoreductase | NADP + 6-O-phosphonato-alpha-D-glucopyranose <=> H+ + NADPH + 6-phospho-D-glucono-1-5-lactone | cytosol | 1.1.1.49 | MAHDIM_12595 | -
Isocitrate:NADP+ oxidoreductase (decarboxylating) | NADP + Isocitrate <=> H+ + NADPH + Oxalosuccinate | cytosol | 1.1.1.42 | MAHDIM_03780 | -
oxalosuccinate carboxy-lyase (2-oxoglutarate-forming) | H+ + Oxalosuccinate => CO2 + 2-Oxoglutarate | cytosol | 1.1.1.42 | MAHDIM_03780 | -
Isocitrate:NADP+ oxidoreductase | NADP + D-threo-Isocitric acid <=> H+ + NADPH + Oxalosuccinate | cytosol | 1.1.1.42 | MAHDIM_03780 | -
Isocitrate:NADP+ oxidoreductase | NADP + D-erythro-Isocitric acid <=> H+ + NADPH + Oxalosuccinate | cytosol | 1.1.1.42 | MAHDIM_03780 | -
NAD kinase (GTP) | NAD + GTP => H+ + NADP + GDP | cytosol | 2.7.1.23 | MAHDIM_02465 | -
NAD kinase (dATP) | NAD + dATP => H+ + NADP + dADP | cytosol | 2.7.1.23 | MAHDIM_02465 | -
NAD kinase (dGTP) | NAD + dGTP => H+ + NADP + dGDP | cytosol | 2.7.1.23 | MAHDIM_02465 | -
NAD kinase (dCTP) | NAD + dCTP => H+ + NADP + dCDP | cytosol | 2.7.1.23 | MAHDIM_02465 | -
NAD kinase (dTTP) | NAD + TTP => H+ + NADP + dTDP | cytosol | 2.7.1.23 | MAHDIM_02465 | -
Isocitrate:NADP+ oxidoreductase (decarboxylating) | NADP + D-threo-Isocitric acid => CO2 + 2-Oxoglutarate + NADPH | cytosol | 1.1.1.42 | MAHDIM_03780 | -
Isocitrate:NADP+ oxidoreductase (decarboxylating) | NADP + D-erythro-Isocitric acid => CO2 + 2-Oxoglutarate + NADPH | cytosol | 1.1.1.42 | MAHDIM_03780 | -

Genes: MAHDIM_02465, MAHDIM_03780, MAHDIM_12595

Subsystem: NAD/NADP-NADH/NADPH cytosolic interconversion (yeast)